1196190.3 (emmamglass/PATHGENN): Phenylalanine metabolism
Organism: Listeria monocytogenes serotype 1/2a str. 10-1047
11 reactions and 20 genes.
The model file names no subsystems; reactions are grouped by the subsystem or pathway that their identifiers have in BiGG, VMH, KEGG or MetaCyc, so a group may be only a fragment of its pathway.
Identifiers like pao:Pat9b_5808 are KEGG genes, often of other species, which seem to stand in for this genome's matching genes.

- Hippurate + H2O <=> Benzoate + Glycine in the cytosol. N-Benzoylglycine amidohydrolase (EC 3.5.1.32), encoded by pao:Pat9b_5808 or alf:CFBP5473_01415.
- (E)-Cinnamate + NADH + H+ <=> Phenylpropanoate + NAD in the cytosol. Phenylpropanoate:NAD+ delta2-oxidoreductase (EC 1.3.1.31), encoded by tep:TepRe1_1798 or amo:Anamo_0184.
- 2-Phenylacetamide + H2O + H+ <=> NH3 + PACT in the cytosol. 2-phenylacetamide amidohydrolase (EC 3.5.1.4), encoded by lagg:B0E33_10030 or lmn:LM5578_0928 or lmn:LM5578_0257 or fbt:D770_25305.
- PACT + ATP + CoA => Phenylacetyl-CoA + PPi + AMP + 2 H+ in the cytosol. Phenylacetate-Coa Ligase (EC 6.2.1.30), encoded by dalk:DSCA_28400 or dba:Dbac_1405.
- 2 Chinone + H2O + Phenylacetyl-CoA <=> Phenylglyoxylyl-CoA + 2 Quinol in the cytosol. phenylacetyl-CoA:quinone oxidoreductase (EC 1.17.5.1), encoded by aza:AZKH_2905.
- H2O + Phenylglyoxylyl-CoA => Benzoylformate + CoA + H+ in the cytosol. phenylglyoxylyl-CoA hydrolase (EC 3.1.2.25), encoded by aza:AZKH_2905.
- Caffeoyl-CoA + S-Adenosyl-L-methionine <=> Feruloyl-CoA + S-Adenosyl-homocysteine + H+ in the cytosol. Caffeoyl-CoA O-methyltransferase (EC 2.1.1.104), encoded by bce:BC4378.
- NAD + CoA + Acetaldehyde <=> NADH + Acetyl-CoA + H+ in the cytosol. Acetaldehyde Dehydrogenase (Acetylating) (EC 1.2.1.10), encoded by lmn:LM5578_1252 or lmo:lmo1634.
- (3S)-3-Hydroxyadipyl-CoA <=> 5-Carboxy-2-pentenoyl-CoA + H2O in the cytosol. 2,3-Dehydroadipyl-Coa Hydratase (EC 4.2.1.17), encoded by dex:HWD60_13890.
- D-Phenylalanine + 2-Oxoglutarate <=> Phenylpyruvate + D-Glutamate in the cytosol. D-Phenylalanine:2-oxoglutarate aminotransferase (EC 2.6.1.21), encoded by lmn:LM5578_1766.
- L-Glutamate + Phenylpyruvate <=> 2-Oxoglutarate + L-Phenylalanine in the cytosol. Phenylalanine Transaminase (EC 2.6.1.1, 2.6.1.5, 2.6.1.57), encoded by mdv:C5Q96_00430 or lmn:LM5578_2098 or lmn:LM5578_2126 or pfu:PF0522.